One subsystem of ArabidopsisCoreModel (emilpaulitz/PCM), a genome-scale metabolic model of Arabidopsis thaliana: 3 reactions and 8 genes.

- 5-Methyltetrahydrofolate + L-Homocysteine => 5,6,7,8-Tetrahydrofolate + L-Methionine in the cytosol. Met synthase (EC 2.1.1.14), encoded by MS3 [AT5G20980] or ATMS1 [AT5G17920] or MS2 [AT3G03780]. KEGG R00946.
- L-Homocysteine + Adenosylmethionine => L-Methionine + Adenosylhomocysteine in the cytosol. H-Cys S-Met-transf. (EC 2.1.1.10), encoded by HMT-1 [AT3G25900] or HMT2 [AT3G63250] or HMT3 [AT3G22740]. KEGG R00650.
- H2O + Adenosylhomocysteine <=> Adenosine + L-Homocysteine in the cytosol. aH-Cysase (EC 3.13.2.1), encoded by SAHH2 [AT3G23810] or HOG1 [AT4G13940]. KEGG R00192.

Subsystem: methionine synthesis